acAMD-5 (celawson87/reverseEcology): Fatty acid elongation
Organism: an organism or community that the file does not name
6 reactions and 1 gene.
The model file names no subsystems; reactions are grouped by the subsystem or pathway that their identifiers have in BiGG, VMH, KEGG or MetaCyc, so a group may be only a fragment of its pathway.

1. Lauroyl-CoA:acetyl-CoA C-acyltransferase (rxn06510_c), EC 2.3.1.16
   Acetyl-CoA + Lauroyl-CoA <-> CoA + 3-Oxotetradecanoyl-CoA  (cytosol)
   Genes: acAMD-5_CDS_1245

2. Hexanoyl-CoA:acetyl-CoA C-acyltransferase (rxn03248_c), EC 2.3.1.16
   Acetyl-CoA + Hexanoyl-CoA <-> CoA + 3-Oxooctanoyl-CoA  (cytosol)
   Genes: acAMD-5_CDS_1245

3. myristoyl-CoA:acetylCoA C-myristoyltransferase (rxn02804_c), EC 2.3.1.155, 2.3.1.16
   Acetyl-CoA + Myristoyl-CoA <-> CoA + 3-Oxopalmitoyl-CoA  (cytosol)
   Genes: acAMD-5_CDS_1245

4. Acetyl-CoA:acetyl-CoA C-acetyltransferase (rxn00874_c), EC 2.3.1.16, 2.3.1.9
   Acetyl-CoA + Butyryl-CoA <-> CoA + 3-Oxohexanoyl-CoA  (cytosol)
   Genes: acAMD-5_CDS_1245 or acAMD-5_CDS_1245

5. Decanoyl-CoA:acetyl-CoA C-acyltransferase (rxn03243_c), EC 2.3.1.16
   Acetyl-CoA + Decanoyl-CoA <-> CoA + 3-Oxododecanoyl-CoA  (cytosol)
   Genes: acAMD-5_CDS_1245

6. Octanoyl-CoA:acetyl-CoA C-acyltransferase (rxn02680_c), EC 2.3.1.16
   Acetyl-CoA + Octanoyl-CoA <-> CoA + 3-Oxodecanoyl-CoA  (cytosol)
   Genes: acAMD-5_CDS_1245